One subsystem of SRR9275549.asm1 (Gibbons-Lab/2021_microbiome_course_data), a genome-scale metabolic model of an organism or community that the file does not name: 8 reactions and 2 genes.
The model file names no subsystems; reactions are grouped by the subsystem or pathway that their identifiers have in BiGG, VMH, KEGG or MetaCyc, so a group may be only a fragment of its pathway.

1. NADH hydratase
   H2O + NADH => (R)-NADHX  (cytosol)
   Genes: k141_102_50 (can also be spontaneous)

2. NADHX epimerase
   Adenosine 5'-(3-{5-[(2S)-5-carbamoyl-2-hydroxy-3,4-dihydropyridin-1-yl]-5-deoxy-?-D-ribofuranosyl} dihydrogen diphosphate) <=> (R)-NADHX  (cytosol)
   Genes: k141_97_64

3. NADH hydratase
   H2O + NADH => Adenosine 5'-(3-{5-[(2S)-5-carbamoyl-2-hydroxy-3,4-dihydropyridin-1-yl]-5-deoxy-?-D-ribofuranosyl} dihydrogen diphosphate)  (cytosol)
   Genes: k141_102_50 (can also be spontaneous)

4. NADHX dehydratase
   ADP + Adenosine 5'-(3-{5-[(2S)-5-carbamoyl-2-hydroxy-3,4-dihydropyridin-1-yl]-5-deoxy-?-D-ribofuranosyl} dihydrogen diphosphate) => AMP + H+ + NADH + Phosphate  (cytosol)
   Genes: k141_97_64

5. NADPH hydratase
   H2O + NADPH => (R)-NADPHX  (cytosol)
   Genes: k141_102_50 (can also be spontaneous)

6. NADPHX epimerase
   (R)-NADPHX <=> (S)-NADPHX  (cytosol)
   Genes: k141_97_64

7. NADPHX dehydratase
   ADP + (S)-NADPHX => AMP + H+ + NADPH + Phosphate  (cytosol)
   Genes: k141_97_64

8. NADPH hydratase
   H2O + NADPH => (S)-NADPHX  (cytosol)
   Genes: k141_102_50 (can also be spontaneous)

Genes: k141_102_50, k141_97_64

Subsystem: Metabolite Repair